AGORA2 Bacteroides sp 20 3: Glycerophospholipid metabolism (part 1 of 2)
Organism: Bacteroides sp 20 3
183 reactions and 21 genes.

1. 14-methyl-hexa-decanoyl-ACP[acyl-carrier-protein] transferase, EC 2.3.1.180
   14-methyl-hexa-decanoyl-ACP + CoA <-> acyl carrier protein + fa12coa,Anteiso-C17:0 CoA Anteisoheptadecanoyl-CoA  (cytosol)
   Genes: 469591.4.peg.1520

2. 2-methylbutanoyl-CoA[acyl-carrier-protein] transferase, EC 2.3.1.180
   2-methylbutanoyl-CoA(4-) + acyl carrier protein <-> 2-methylbutanoyl-ACP,2-methylbutyryl-ACP + CoA  (cytosol)
   Genes: 469591.4.peg.1520

3. 12-methyl-tetra-decanoyl-ACP[acyl-carrier-protein] transferase, EC 2.3.1.180
   12-methyl-tetra-decanoyl-ACP + CoA <-> acyl carrier protein + fa4coa,Anteiso-C15:0 CoA Anteisopentadecanoyl-CoA  (cytosol)
   Genes: 469591.4.peg.1520

4. 2-methylpropionyl-CoA[acyl-carrier-protein] transferase, EC 2.3.1.180
   acyl carrier protein + isobutyryl-CoA(4-) <-> 2-methylpropionyl-ACP,isobutyryl-ACP + CoA  (cytosol)
   Genes: 469591.4.peg.1520

5. 14-methyl-pentadecanoyl-ACP[acyl-carrier-protein] transferase, EC 2.3.1.180
   14-methyl-pentadecanoyl-ACP + CoA <-> acyl carrier protein + fa6coa,Iso-C16:0 CoA Isohexadecanoyl-CoA  (cytosol)
   Genes: 469591.4.peg.1520

6. 15-methyl-hexa-decanoyl-ACP[acyl-carrier-protein] transferase, EC 2.3.1.180
   15-methyl-hexa-decanoyl-ACP + CoA <-> acyl carrier protein + fa11coa, Iso-C17:0 CoA Isoheptadecanoyl-CoA  (cytosol)
   Genes: 469591.4.peg.1520

7. 13-methyl-tetra-decanoyl-ACP[acyl-carrier-protein] transferase, EC 2.3.1.180
   13-methyl-tetra-decanoyl-ACP + CoA <-> acyl carrier protein + fa3coa,Iso-C15:0 CoA Isopentadecanoyl-CoA  (cytosol)
   Genes: 469591.4.peg.1520

8. 12-methyl-tridecanoyl-ACP[acyl-carrier-protein] transferase, EC 2.3.1.180
   12-methyl-tridecanoyl-ACP + CoA <-> acyl carrier protein + fa1coa,Iso-C14:0 CoA Isotetradecanoyl-CoA  (cytosol)
   Genes: 469591.4.peg.1520

9. 3-methylbutanoyl-CoA[acyl-carrier-protein] transferase, EC 2.3.1.180
   acyl carrier protein + Isovaleryl-CoA <-> 3-methylbutanoyl-ACP,isovaleryl-ACP + CoA  (cytosol)
   Genes: 469591.4.peg.1520

10. hexadecanoyl-ACP[acyl-carrier-protein] transferase, EC 2.3.1.180
   CoA + Palmitoyl-ACP (n-C16:0ACP) <-> acyl carrier protein + Palmitoyl-CoA (n-C16:0CoA)  (cytosol)
   Genes: 469591.4.peg.1520

11. stearyl-ACP[acyl-carrier-protein] transferase, EC 2.3.1.180
   CoA + Octadecanoyl-ACP (n-C18:0ACP) <-> acyl carrier protein + Stearoyl-CoA (n-C18:0CoA)  (cytosol)
   Genes: 469591.4.peg.1520

12. tetradecanoyl-ACP[acyl-carrier-protein] transferase, EC 2.3.1.180
   CoA + Myristoyl-ACP (n-C14:0ACP) <-> acyl carrier protein + Tetradecanoyl-CoA (n-C14:0CoA)  (cytosol)
   Genes: 469591.4.peg.1520

13. myristoyl-1-acylglycerol-3-phosphate O-acyltransferase, EC 2.3.1.51
   1-tetradecanoyl-sn-glycerol 3-phosphate + Tetradecanoyl-CoA (n-C14:0CoA) -> CoA + 1,2-ditetradecanoyl-sn-glycerol 3-phosphate  (cytosol)
   Genes: 469591.4.peg.4440

14. CDP-diacylglycerol synthetase (n-C14:0), EC 2.7.7.41
   CTP + H+ + 1,2-ditetradecanoyl-sn-glycerol 3-phosphate -> CDP-1,2-ditetradecanoylglycerol + Diphosphate  (cytosol)
   Genes: 469591.4.peg.1793

15. Phosphatidylserine syntase (n-C14:0), EC 2.7.8.8
   CDP-1,2-ditetradecanoylglycerol + L-serine -> CMP + H+ + phosphatidylserine (ditetradecanoyl, n-C14:0)  (cytosol)
   Genes: 469591.4.peg.3385

16. Phosphatidylserine decarboxylase (n-C14:0), EC 4.1.1.65
   H+ + phosphatidylserine (ditetradecanoyl, n-C14:0) -> CO2 + phosphatidylethanolamine (ditetradecanoyl, n-C14:0)  (cytosol)
   Genes: 469591.4.peg.3386

17. Phospholipase A1 (phosphatidylethanolamine, n-C14:0), EC 3.1.1.32
   H2O + phosphatidylethanolamine (ditetradecanoyl, n-C14:0) -> 2-Acyl-sn-glycero-3-phosphoethanolamine (n-C14:0) + H+ + tetradecanoate (n-C14:0)  (cytosol)
   Genes: 469591.4.peg.1441

18. Lysophospholipase L2 (2-acylglycerophosphoethanolamine, n-C14:0), EC 3.1.1.5
   2-Acyl-sn-glycero-3-phosphoethanolamine (n-C14:0) + H2O -> sn-Glycero-3-phosphoethanolamine + H+ + tetradecanoate (n-C14:0)  (cytosol)
   Genes: 469591.4.peg.4438

19. Glycerophosphodiester phosphodiesterase (Glycerophosphoethanolamine), EC 3.1.4.46
   sn-Glycero-3-phosphoethanolamine + H2O -> Ethanolamine + Glycerol 3-phosphate + H+  (cytosol)
   Genes: 469591.4.peg.3716 or 469591.4.peg.4039

20. glycerol-3-phosphate cytidylyltransferase, EC 2.7.7.39
   CTP + Glycerol 3-phosphate + H+ -> CDPglycerol + Diphosphate  (cytosol)
   Genes: 469591.4.peg.1107 or 469591.4.peg.2289

21. Glycerol-3-Phosphate Dehydrogenase (NAD), EC 1.1.1.94
   Glycerol 3-phosphate + NAD+ <-> Dihydroxyacetone phosphate + H+ + NADH  (cytosol)
   Genes: 469591.4.peg.1065

22. Alkaline Phosphatase, EC 3.1.3.1
   Dihydroxyacetone phosphate + H2O -> glycerone + phosphate  (cytosol)
   Genes: 469591.4.peg.2924 or 469591.4.peg.3628 or (469591.4.peg.4798 and 469591.4.peg.4800)

23. dihydroxyacetone kinase, EC 2.7.1.29
   ATP + glycerone -> ADP + Dihydroxyacetone phosphate + H+  (cytosol)
   Genes: 469591.4.peg.3160 and 469591.4.peg.3161

24. glycerol-3-phosphate dehydrogenase (NADP), EC 1.1.1.94
   Glycerol 3-phosphate + NADP+ -> Dihydroxyacetone phosphate + H+ + NADPH  (cytosol)
   Genes: 469591.4.peg.1065

25. Phospholipase A2 (phosphatidylethanolamine, n-C14:0), EC 3.1.1.4
   H2O + phosphatidylethanolamine (ditetradecanoyl, n-C14:0) -> 1-Acyl-sn-glycero-3-phosphoethanolamine (n-C14:0) + H+ + tetradecanoate (n-C14:0)  (cytosol)
   Genes: 469591.4.peg.1441

26. Lysophospholipase L1 (2-acylglycerophosphoethanolamine, n-C14:0), EC 3.1.1.5
   1-Acyl-sn-glycero-3-phosphoethanolamine (n-C14:0) + H2O -> sn-Glycero-3-phosphoethanolamine + H+ + tetradecanoate (n-C14:0)  (cytosol)
   Genes: 469591.4.peg.4438

27. Phospholipase A1 (phosphatidate, n-C14:0), EC 3.1.1.32
   H2O + 1,2-ditetradecanoyl-sn-glycerol 3-phosphate -> 2-tetradecanoyl-sn-glycerol 3-phosphate + tetradecanoate (n-C14:0)  (cytosol)
   Genes: 469591.4.peg.1441

28. Lysophospholipase L2 (2-acylglycerophosphotidate, n-C14:0), EC 3.1.1.5
   2-tetradecanoyl-sn-glycerol 3-phosphate + H2O -> Glycerol 3-phosphate + 2 H+ + tetradecanoate (n-C14:0)  (cytosol)
   Genes: 469591.4.peg.4438

29. Phospholipase A2 (phosphatidate, n-C14:0), EC 3.1.1.4
   H2O + 1,2-ditetradecanoyl-sn-glycerol 3-phosphate -> 1-tetradecanoyl-sn-glycerol 3-phosphate + H+ + tetradecanoate (n-C14:0)  (cytosol)
   Genes: 469591.4.peg.1441

30. 1-tetradecanoyl-sn-glycerol 3-phosphate O-acyltransferase (n-C14:0), EC 2.3.1.51
   1-tetradecanoyl-sn-glycerol 3-phosphate + Myristoyl-ACP (n-C14:0ACP) -> acyl carrier protein + 1,2-ditetradecanoyl-sn-glycerol 3-phosphate  (cytosol)
   Genes: 469591.4.peg.4440

31. Lysophospholipase L1 (2-acylglycerophosphotidate, n-C14:0), EC 3.1.1.5
   1-tetradecanoyl-sn-glycerol 3-phosphate + H2O -> Glycerol 3-phosphate + H+ + tetradecanoate (n-C14:0)  (cytosol)
   Genes: 469591.4.peg.4438

32. stearoyl-1-acylglycerol-3-phosphate O-acyltransferase, EC 2.3.1.51
   1-octadecanoyl-sn-glycerol 3-phosphate + Stearoyl-CoA (n-C18:0CoA) -> CoA + 1,2-dioctadecanoyl-sn-glycerol 3-phosphate  (cytosol)
   Genes: 469591.4.peg.4440

33. CDP-diacylglycerol synthetase (n-C18:0), EC 2.7.7.41
   CTP + H+ + 1,2-dioctadecanoyl-sn-glycerol 3-phosphate -> CDP-1,2-dioctadecanoylglycerol + Diphosphate  (cytosol)
   Genes: 469591.4.peg.1793

34. Phosphatidylserine syntase (n-C18:0), EC 2.7.8.8
   CDP-1,2-dioctadecanoylglycerol + L-serine -> CMP + H+ + phosphatidylserine (dioctadecanoyl, n-C18:0)  (cytosol)
   Genes: 469591.4.peg.3385

35. Phosphatidylserine decarboxylase (n-C18:0), EC 4.1.1.65
   H+ + phosphatidylserine (dioctadecanoyl, n-C18:0) -> CO2 + phosphatidylethanolamine (dioctadecanoyl, n-C18:0)  (cytosol)
   Genes: 469591.4.peg.3386

36. Phospholipase A2 (phosphatidylethanolamine, n-C18:0), EC 3.1.1.4
   H2O + phosphatidylethanolamine (dioctadecanoyl, n-C18:0) -> 1-Acyl-sn-glycero-3-phosphoethanolamine (n-C18:0) + H+ + octadecanoate (n-C18:0)  (cytosol)
   Genes: 469591.4.peg.1441

37. Lysophospholipase L1 (2-acylglycerophosphoethanolamine, n-C18:0), EC 3.1.1.5
   1-Acyl-sn-glycero-3-phosphoethanolamine (n-C18:0) + H2O -> sn-Glycero-3-phosphoethanolamine + H+ + octadecanoate (n-C18:0)  (cytosol)
   Genes: 469591.4.peg.4438

38. Phospholipase A1 (phosphatidylethanolamine, n-C18:0), reversed, EC 3.1.1.32
   2-Acyl-sn-glycero-3-phosphoethanolamine (n-C18:0) + H+ + octadecanoate (n-C18:0) -> H2O + phosphatidylethanolamine (dioctadecanoyl, n-C18:0)  (cytosol)
   Genes: 469591.4.peg.1441

39. Phospholipase A1 (phosphatidate, n-C18:0), EC 3.1.1.32
   H2O + 1,2-dioctadecanoyl-sn-glycerol 3-phosphate -> 2-octadecanoyl-sn-glycerol 3-phosphate + octadecanoate (n-C18:0)  (cytosol)
   Genes: 469591.4.peg.1441

40. Lysophospholipase L2 (2-acylglycerophosphotidate, n-C18:0), EC 3.1.1.5
   2-octadecanoyl-sn-glycerol 3-phosphate + H2O -> Glycerol 3-phosphate + 2 H+ + octadecanoate (n-C18:0)  (cytosol)
   Genes: 469591.4.peg.4438

41. Phospholipase A2 (phosphatidate, n-C18:0), EC 3.1.1.4
   H2O + 1,2-dioctadecanoyl-sn-glycerol 3-phosphate -> 1-octadecanoyl-sn-glycerol 3-phosphate + H+ + octadecanoate (n-C18:0)  (cytosol)
   Genes: 469591.4.peg.1441

42. 1-octadecanoyl-sn-glycerol 3-phosphate O-acyltransferase (n-C18:0), EC 2.3.1.51
   1-octadecanoyl-sn-glycerol 3-phosphate + Octadecanoyl-ACP (n-C18:0ACP) -> acyl carrier protein + 1,2-dioctadecanoyl-sn-glycerol 3-phosphate  (cytosol)
   Genes: 469591.4.peg.4440

43. Lysophospholipase L1 (2-acylglycerophosphotidate, n-C18:0), EC 3.1.1.5
   1-octadecanoyl-sn-glycerol 3-phosphate + H2O -> Glycerol 3-phosphate + H+ + octadecanoate (n-C18:0)  (cytosol)
   Genes: 469591.4.peg.4438

44. palmitoyl-1-acylglycerol-3-phosphate O-acyltransferase, EC 2.3.1.51
   1-hexadecanoyl-sn-glycerol 3-phosphate + Palmitoyl-CoA (n-C16:0CoA) -> CoA + 1,2-dihexadecanoyl-sn-glycerol 3-phosphate  (cytosol)
   Genes: 469591.4.peg.4440

45. CDP-diacylglycerol synthetase (n-C16:0), EC 2.7.7.41
   CTP + H+ + 1,2-dihexadecanoyl-sn-glycerol 3-phosphate -> CDP-1,2-dihexadecanoylglycerol + Diphosphate  (cytosol)
   Genes: 469591.4.peg.1793

46. Phosphatidylserine syntase (n-C16:0), EC 2.7.8.8
   CDP-1,2-dihexadecanoylglycerol + L-serine -> CMP + H+ + phosphatidylserine (dihexadecanoyl, n-C16:0)  (cytosol)
   Genes: 469591.4.peg.3385

47. Phosphatidylserine decarboxylase (n-C16:0), EC 4.1.1.65
   H+ + phosphatidylserine (dihexadecanoyl, n-C16:0) -> CO2 + phosphatidylethanolamine (dihexadecanoyl, n-C16:0)  (cytosol)
   Genes: 469591.4.peg.3386

48. Phospholipase A1 (phosphatidylethanolamine, n-C16:0), EC 3.1.1.32
   H2O + phosphatidylethanolamine (dihexadecanoyl, n-C16:0) -> 2-Acyl-sn-glycero-3-phosphoethanolamine (n-C16:0) + H+ + Hexadecanoate (n-C16:0)  (cytosol)
   Genes: 469591.4.peg.1441

49. Lysophospholipase L2 (2-acylglycerophosphoethanolamine, n-C16:0), EC 3.1.1.5
   2-Acyl-sn-glycero-3-phosphoethanolamine (n-C16:0) + H2O -> sn-Glycero-3-phosphoethanolamine + H+ + Hexadecanoate (n-C16:0)  (cytosol)
   Genes: 469591.4.peg.4438

50. Phospholipase A2 (phosphatidylethanolamine, n-C16:0), EC 3.1.1.4
   H2O + phosphatidylethanolamine (dihexadecanoyl, n-C16:0) -> 1-Acyl-sn-glycero-3-phosphoethanolamine (n-C16:0) + H+ + Hexadecanoate (n-C16:0)  (cytosol)
   Genes: 469591.4.peg.1441

51. Lysophospholipase L1 (2-acylglycerophosphoethanolamine, n-C16:0), EC 3.1.1.5
   1-Acyl-sn-glycero-3-phosphoethanolamine (n-C16:0) + H2O -> sn-Glycero-3-phosphoethanolamine + H+ + Hexadecanoate (n-C16:0)  (cytosol)
   Genes: 469591.4.peg.4438

52. Phospholipase A1 (phosphatidate, n-C16:0), EC 3.1.1.32
   H2O + 1,2-dihexadecanoyl-sn-glycerol 3-phosphate -> 2-hexadecanoyl-sn-glycerol 3-phosphate + Hexadecanoate (n-C16:0)  (cytosol)
   Genes: 469591.4.peg.1441

53. Lysophospholipase L2 (2-acylglycerophosphotidate, n-C16:0), EC 3.1.1.5
   2-hexadecanoyl-sn-glycerol 3-phosphate + H2O -> Glycerol 3-phosphate + 2 H+ + Hexadecanoate (n-C16:0)  (cytosol)
   Genes: 469591.4.peg.4438

54. Phospholipase A2 (phosphatidate, n-C16:0), EC 3.1.1.4
   H2O + 1,2-dihexadecanoyl-sn-glycerol 3-phosphate -> 1-hexadecanoyl-sn-glycerol 3-phosphate + H+ + Hexadecanoate (n-C16:0)  (cytosol)
   Genes: 469591.4.peg.1441

55. 1-hexadecanoyl-sn-glycerol 3-phosphate O-acyltransferase (n-C16:0), EC 2.3.1.51
   1-hexadecanoyl-sn-glycerol 3-phosphate + Palmitoyl-ACP (n-C16:0ACP) -> acyl carrier protein + 1,2-dihexadecanoyl-sn-glycerol 3-phosphate  (cytosol)
   Genes: 469591.4.peg.4440

56. Lysophospholipase L1 (2-acylglycerophosphotidate, n-C16:0), EC 3.1.1.5
   1-hexadecanoyl-sn-glycerol 3-phosphate + H2O -> Glycerol 3-phosphate + H+ + Hexadecanoate (n-C16:0)  (cytosol)
   Genes: 469591.4.peg.4438

57. isotetradecanoyl-1-acylglycerol-3-phosphate O-acyltransferase, EC 2.3.1.51
   1-isotetradecanoyl-sn-glycerol 3-phosphate (12-methyl-tridecanoyl, iso-C14) + fa1coa,Iso-C14:0 CoA Isotetradecanoyl-CoA -> CoA + H+ + 1,2-diisotetradecanoyl-sn-glycerol 3-phosphate (12-methyl-tridecanoyl, iso-C14)  (cytosol)
   Genes: 469591.4.peg.4440

58. isotetradecanoyl-phosphatidate cytidylyltransferase, EC 2.7.7.41
   CTP + H+ + 1,2-diisotetradecanoyl-sn-glycerol 3-phosphate (12-methyl-tridecanoyl, iso-C14) -> CDP-1,2-diisotetradecanoylglycerol (12-methyl-tridecanoyl, iso-C14) + Diphosphate  (cytosol)
   Genes: 469591.4.peg.1793

59. isotetradecanoyl-CDPdiacylglycerol-serine O-phosphatidyltransferase, EC 2.7.8.8
   CDP-1,2-diisotetradecanoylglycerol (12-methyl-tridecanoyl, iso-C14) + L-serine -> CMP + H+ + Phosphatidylserine (12-methyl-tridecanoyl, iso-C14)  (cytosol)
   Genes: 469591.4.peg.3385

60. isotetradecanoyl-phosphatidylserine decarboxylase, EC 4.1.1.65
   H+ + Phosphatidylserine (12-methyl-tridecanoyl, iso-C14) -> CO2 + Phosphatidylethanolamine (12-methyl-tridecanoyl, iso-C14)  (cytosol)
   Genes: 469591.4.peg.3386

61. isopentadecanoyl-1-acylglycerol-3-phosphate O-acyltransferase, EC 2.3.1.51
   1-isopentadecanoyl-sn-glycerol 3-phosphate (13-methyl-tetradecanoyl, iso-C15) + fa3coa,Iso-C15:0 CoA Isopentadecanoyl-CoA -> CoA + H+ + 1,2-diisopentadecanoyl-sn-glycerol 3-phosphate (13-methyl-tetradecanoyl, iso-C15)  (cytosol)
   Genes: 469591.4.peg.4440

62. isopentadecanoyl-phosphatidate cytidylyltransferase, EC 2.7.7.41
   CTP + H+ + 1,2-diisopentadecanoyl-sn-glycerol 3-phosphate (13-methyl-tetradecanoyl, iso-C15) -> CDP-1,2-diisopentadecanoylglycerol (13-methyl-tetradecanoyl, iso-C15) + Diphosphate  (cytosol)
   Genes: 469591.4.peg.1793

63. isopentadecanoyl-CDPdiacylglycerol-serine O-phosphatidyltransferase, EC 2.7.8.8
   CDP-1,2-diisopentadecanoylglycerol (13-methyl-tetradecanoyl, iso-C15) + L-serine -> CMP + H+ + Phosphatidylserine (13-methyl-tetradecanoyl, iso-C15)  (cytosol)
   Genes: 469591.4.peg.3385

64. isopentadecanoyl-phosphatidylserine decarboxylase, EC 4.1.1.65
   H+ + Phosphatidylserine (13-methyl-tetradecanoyl, iso-C15) -> CO2 + Phosphatidylethanolamine (13-methyl-tetradecanoyl, iso-C15)  (cytosol)
   Genes: 469591.4.peg.3386

65. isoheptadecanoyl-1-acylglycerol-3-phosphate O-acyltransferase, EC 2.3.1.51
   1-isoheptadecanoyl-sn-glycerol 3-phosphate (15-methyl-hexadecanoyl, iso-C17) + fa11coa, Iso-C17:0 CoA Isoheptadecanoyl-CoA -> CoA + 1,2-diisoheptadecanoyl-sn-glycerol 3-phosphate (15-methyl-hexadecanoyl, iso-C17)  (cytosol)
   Genes: 469591.4.peg.4440

66. isoheptadecanoyl-phosphatidate cytidylyltransferase, EC 2.7.7.41
   CTP + H+ + 1,2-diisoheptadecanoyl-sn-glycerol 3-phosphate (15-methyl-hexadecanoyl, iso-C17) -> CDP-1,2-diisoheptadecanoylglycerol (15-methyl-hexadecanoyl, iso-C17) + Diphosphate  (cytosol)
   Genes: 469591.4.peg.1793

67. isoheptadecanoyl-CDPdiacylglycerol-serine O-phosphatidyltransferase, EC 2.7.8.8
   CDP-1,2-diisoheptadecanoylglycerol (15-methyl-hexadecanoyl, iso-C17) + L-serine -> CMP + H+ + Phosphatidylserine (15-methyl-hexadecanoyl, iso-C17)  (cytosol)
   Genes: 469591.4.peg.3385

68. isoheptadecanoyl-phosphatidylserine decarboxylase, EC 4.1.1.65
   H+ + Phosphatidylserine (15-methyl-hexadecanoyl, iso-C17) -> CO2 + Phosphatidylethanolamine (15-methyl-hexadecanoyl, iso-C17)  (cytosol)
   Genes: 469591.4.peg.3386

69. isohexadecanoyl-1-acylglycerol-3-phosphate O-acyltransferase, EC 2.3.1.51
   1-isohexadecanoyl-sn-glycerol 3-phosphate (14-methyl-pentadecanoyl, iso-C16) + fa6coa,Iso-C16:0 CoA Isohexadecanoyl-CoA -> CoA + H+ + 1,2-diisohexadecanoyl-sn-glycerol 3-phosphate (14-methyl-pentadecanoyl, iso-C16)  (cytosol)
   Genes: 469591.4.peg.4440

70. isohexadecanoyl-phosphatidate cytidylyltransferase, EC 2.7.7.41
   CTP + H+ + 1,2-diisohexadecanoyl-sn-glycerol 3-phosphate (14-methyl-pentadecanoyl, iso-C16) -> CDP-1,2-diisohexadecanoylglycerol (14-methyl-pentadecanoyl, iso-C16) + Diphosphate  (cytosol)
   Genes: 469591.4.peg.1793

71. isohexadecanoyl-CDPdiacylglycerol-serine O-phosphatidyltransferase, EC 2.7.8.8
   CDP-1,2-diisohexadecanoylglycerol (14-methyl-pentadecanoyl, iso-C16) + L-serine -> CMP + H+ + Phosphatidylserine (14-methyl-pentadecanoyl, iso-C16)  (cytosol)
   Genes: 469591.4.peg.3385

72. isohexadecanoyl-phosphatidylserine decarboxylase, EC 4.1.1.65
   H+ + Phosphatidylserine (14-methyl-pentadecanoyl, iso-C16) -> CO2 + Phosphatidylethanolamine (14-methyl-pentadecanoyl, iso-C16)  (cytosol)
   Genes: 469591.4.peg.3386

73. anteisopentadecanoyl-1-acylglycerol-3-phosphate O-acyltransferase, EC 2.3.1.51
   1-anteisopentadecanoyl-sn-glycerol 3-phosphate (12-methyl-tetradecanoyl, anteiso-C15) + fa4coa,Anteiso-C15:0 CoA Anteisopentadecanoyl-CoA -> CoA + H+ + 1,2-dianteisopentadecanoyl-sn-glycerol 3-phosphate (12-methyl-tetradecanoyl, anteiso-C15)  (cytosol)
   Genes: 469591.4.peg.4440

74. anteisopentadecanoyl-phosphatidate cytidylyltransferase, EC 2.7.7.41
   CTP + H+ + 1,2-dianteisopentadecanoyl-sn-glycerol 3-phosphate (12-methyl-tetradecanoyl, anteiso-C15) -> CDP-1,2-dianteisopentadecanoylglycerol (12-methyl-tetradecanoyl, anteiso-C15) + Diphosphate  (cytosol)
   Genes: 469591.4.peg.1793

75. anteisopentadecanoyl-CDPdiacylglycerol-serine O-phosphatidyltransferase, EC 2.7.8.8
   CDP-1,2-dianteisopentadecanoylglycerol (12-methyl-tetradecanoyl, anteiso-C15) + L-serine -> CMP + H+ + Phosphatidylserine (12-methyl-tetradecanoyl, anteiso-C15)  (cytosol)
   Genes: 469591.4.peg.3385

76. anteisopentadecanoyl-phosphatidylserine decarboxylase, EC 4.1.1.65
   H+ + Phosphatidylserine (12-methyl-tetradecanoyl, anteiso-C15) -> CO2 + Phosphatidylethanolamine (12-methyl-tetradecanoyl, anteiso-C15)  (cytosol)
   Genes: 469591.4.peg.3386

77. anteisoheptadecanoyl-1-acylglycerol-3-phosphate O-acyltransferase, EC 2.3.1.51
   1-anteisoheptadecanoyl-sn-glycerol 3-phosphate (14-methyl-hexadecanoyl, anteiso-C17) + fa12coa,Anteiso-C17:0 CoA Anteisoheptadecanoyl-CoA -> CoA + 1,2-dianteisoheptadecanoyl-sn-glycerol 3-phosphate (14-methyl-hexadecanoyl, anteiso-C17)  (cytosol)
   Genes: 469591.4.peg.4440

78. anteisoheptadecanoyl-phosphatidate cytidylyltransferase, EC 2.7.7.41
   CTP + H+ + 1,2-dianteisoheptadecanoyl-sn-glycerol 3-phosphate (14-methyl-hexadecanoyl, anteiso-C17) -> CDP-1,2-dianteisoheptadecanoylglycerol (14-methyl-hexadecanoyl, anteiso-C17) + Diphosphate  (cytosol)
   Genes: 469591.4.peg.1793

79. anteisoheptadecanoyl-CDPdiacylglycerol-serine O-phosphatidyltransferase, EC 2.7.8.8
   CDP-1,2-dianteisoheptadecanoylglycerol (14-methyl-hexadecanoyl, anteiso-C17) + L-serine -> CMP + H+ + Phosphatidylserine (14-methyl-hexadecanoyl, anteiso-C17)  (cytosol)
   Genes: 469591.4.peg.3385

80. anteisoheptadecanoyl-phosphatidylserine decarboxylase, EC 4.1.1.65
   H+ + Phosphatidylserine (14-methyl-hexadecanoyl, anteiso-C17) -> CO2 + Phosphatidylethanolamine (14-methyl-hexadecanoyl, anteiso-C17)  (cytosol)
   Genes: 469591.4.peg.3386

81. 6-carboxyhexanoate-CoA ligase, EC 6.2.1.14
   ATP + CoA + Pimelate -> AMP + Pimeloyl-CoA + Diphosphate  (cytosol)

82. myristoyl-cardiolipin synthase, EC 2.7.8.-
   2 Phosphatidylglycerol (ditetradecanoyl, n-C14:0) <-> cardiolipin (tetratetradecanoyl, n-C14:0) + Glycerol  (cytosol)
   Genes: 469591.4.peg.3306

83. palmitoyl-cardiolipin synthase, EC 2.7.8.-
   2 Phosphatidylglycerol (dihexadecanoyl, n-C16:0) <-> cardiolipin (tetrahexadecanoyl, n-C16:0) + Glycerol  (cytosol)
   Genes: 469591.4.peg.3306

84. stearoyl-cardiolipin synthase, EC 2.7.8.-
   2 Phosphatidylglycerol (dioctadecanoyl, n-C18:0) <-> cardiolipin (tetraoctadecanoyl, n-C18:0) + Glycerol  (cytosol)
   Genes: 469591.4.peg.3306

85. anteisopentadecanoyl-cardiolipin synthase, EC 2.7.8.-
   2 Phosphatidylglycerol (12-methyl-tetradecanoyl, anteiso-C15) <-> cardiolipin (12-methyl-tetradecanoyl, anteiso-C15) + Glycerol  (cytosol)
   Genes: 469591.4.peg.3306

86. anteisoheptadecanoyl-cardiolipin synthase, EC 2.7.8.-
   2 Phosphatidylglycerol (14-methyl-hexadecanoyl, anteiso-C17) <-> cardiolipin (14-methyl-hexadecanoyl, anteiso-C17) + Glycerol  (cytosol)
   Genes: 469591.4.peg.3306

87. isotetradecanoyl-cardiolipin synthase, EC 2.7.8.-
   2 Phosphatidylglycerol (12-methyltridecanoyl, iso-C14) <-> cardiolipin (12-methyl-tridecanoyl, iso-C14) + Glycerol  (cytosol)
   Genes: 469591.4.peg.3306

88. isopentadecanoyl-cardiolipin synthase, EC 2.7.8.-
   2 Phosphatidylglycerol (13-methyltetradecanoyl, iso-C15) <-> cardiolipin (13-methyl-tetradecanoyl, iso-C15) + Glycerol  (cytosol)
   Genes: 469591.4.peg.3306

89. isohexadecanoyl-cardiolipin synthase, EC 2.7.8.-
   2 Phosphatidylglycerol (14-methylpentadecanoyl, iso-C16) <-> cardiolipin (14-methyl-pentadecanoyl, iso-C16) + Glycerol  (cytosol)
   Genes: 469591.4.peg.3306

90. isoheptadecanoyl-cardiolipin synthase, EC 2.7.8.-
   2 Phosphatidylglycerol (15-methyl-hexadecanoyl, iso-C17) <-> cardiolipin (15-methyl-hexadecanoyl, iso-C17) + Glycerol  (cytosol)
   Genes: 469591.4.peg.3306